One subsystem of SRR9275272.asm1 (Gibbons-Lab/2021_microbiome_course_data), a genome-scale metabolic model of an organism or community that the file does not name: 104 reactions and 17 genes.
The model file names no subsystems; reactions are grouped by the subsystem or pathway that their identifiers have in BiGG, VMH, KEGG or MetaCyc, so a group may be only a fragment of its pathway.

reaction | equation | compartment | EC | gene rule | PMID
2-acyl-glycerophospho-ethanolamine acyltransferase (n-C14:0) | 2-Acyl-sn-glycero-3-phosphoethanolamine (n-C14:0) + ATP + Tetradecanoate (n-C14:0) -> AMP + Phosphatidylethanolamine (ditetradecanoyl, n-C14:0) + Diphosphate | cytosol | - | k141_46_129 or k141_54_16 or k141_85_119 | -
2-acyl-glycerophospho-ethanolamine acyltransferase (n-C16:0) | 2-Acyl-sn-glycero-3-phosphoethanolamine (n-C16:0) + ATP + Hexadecanoate (n-C16:0) -> AMP + Phosphatidylethanolamine (dihexadecanoyl, n-C16:0) + Diphosphate | cytosol | 2.3.1.40 | k141_46_129 or k141_54_16 or k141_85_119 | -
2-acyl-glycerophospho-ethanolamine acyltransferase (n-C18:0) | 2-Acyl-sn-glycero-3-phosphoethanolamine (n-C18:0) + ATP + Octadecanoate (n-C18:0) -> AMP + Phosphatidylethanolamine (dioctadecanoyl, n-C18:0) + Diphosphate | cytosol | 2.3.1.40 | k141_46_129 or k141_54_16 or k141_85_119 | -
2-acyl-glycerophospho-ethanolamine acyltransferase (n-C18:1) | 2-Acyl-sn-glycero-3-phosphoethanolamine (n-C18:1) + ATP + Octadecenoate (n-C18:1) -> AMP + Phosphatidylethanolamine (dioctadec-11-enoyl, n-C18:1) + Diphosphate | cytosol | - | k141_46_129 or k141_54_16 or k141_85_119 | -
2-acyl-glycerophospho-glycerol acyltransferase (n-C18:1) | 2-Acyl-sn-glycero-3-phosphoglycerol (n-C18:1) + ATP + Octadecenoate (n-C18:1) -> AMP + Phosphatidylglycerol (dioctadec-11-enoyl, n-C18:1) + Diphosphate | cytosol | - | k141_46_129 or k141_54_16 or k141_85_119 | -
Acyl-(acyl carrier protein):phosphate acyltransferase (C12:0) | Dodecanoyl-ACP (n-C12:0ACP) + H+ + Phosphate -> Acyl carrier protein + Dodecanoly-phosphate (n-C12:0) | cytosol | - | k141_72_125 | -
Acyl-phosphate:glycerol-3-phosphate acyltransferase (C12:0) | Dodecanoly-phosphate (n-C12:0) + Glycerol 3-phosphate -> 1-dodecanoyl-sn-glycerol 3-phosphate + H+ + Phosphate | cytosol | - | - | -
1-tetradecanoyl-sn-glycerol 3-phosphate O-acyltransferase (n-C12:0) | 1-dodecanoyl-sn-glycerol 3-phosphate + Dodecanoyl-ACP (n-C12:0ACP) -> Acyl carrier protein + 1,2-didodecanoyl-sn-glycerol 3-phosphate | cytosol | 2.3.1.51 | k141_61_332 | -
CDP-diacylglycerol synthetase (n-C12:0) | CTP + H+ + 1,2-didodecanoyl-sn-glycerol 3-phosphate -> CDP-1,2-didodecanoylglycerol + Diphosphate | cytosol | 2.7.7.41 | k141_82_83 | -
Phosphatidylglycerol synthase (n-C12:0) | CDP-1,2-didodecanoylglycerol + Glycerol 3-phosphate -> CMP + H+ + Phosphatidylglycerophosphate (didodecanoyl, n-C12:0) | cytosol | 2.7.8.5 | - | -
Phosphatidylglycerol phosphate phosphatase (n-C14:0) | H2O + Phosphatidylglycerophosphate (didodecanoyl, n-C12:0) -> Phosphatidylglycerol (didodecanoyl, n-C12:0) + Phosphate | cytosol | 3.1.3.27 | k141_61_302 | -
Phosphatidylserine syntase (n-C12:0) | CDP-1,2-didodecanoylglycerol + L-Serine -> CMP + H+ + Phosphatidylserine (didodecanoyl, n-C12:0) | cytosol | 2.7.8.8 | k141_82_35 | -
Phosphatidylserine decarboxylase (n-C12:0) | H+ + Phosphatidylserine (didodecanoyl, n-C12:0) -> CO2 + Phosphatidylethanolamine (didodecanoyl, n-C12:0) | cytosol | 4.1.1.65 | k141_82_36 | -
Acyl-(acyl carrier protein):phosphate acyltransferase (C14:1) | H+ + Phosphate + Cis-tetradec-7-enoyl-[acyl-carrier protein] (n-C14:1) -> Acyl carrier protein + Tetradecanoyl-phosphate (n-C14:1) | cytosol | - | k141_72_125 | -
Acylphosphatase (C14:1) | H2O + Tetradecanoyl-phosphate (n-C14:1) -> 2 H+ + Phosphate + Tetradecenoate (n-C14:1) | cytosol | - | - | -
2-acyl-glycerophospho-ethanolamine acyltransferase (n-C14:1) | 2-Acyl-sn-glycero-3-phosphoethanolamine (n-C14:1) + ATP + Tetradecenoate (n-C14:1) -> AMP + Phosphatidylethanolamine (ditetradec-7-enoyl, n-C14:1) + Diphosphate | cytosol | - | k141_46_129 or k141_54_16 or k141_85_119 | -
2-acyl-glycerophospho-glycerol acyltransferase (n-C14:1) | 2-Acyl-sn-glycero-3-phosphoglycerol (n-C14:1) + ATP + Tetradecenoate (n-C14:1) -> AMP + Phosphatidylglycerol (ditetradec-7-enoyl, n-C14:1) + Diphosphate | cytosol | - | k141_46_129 or k141_54_16 or k141_85_119 | -
Acyl-(acyl carrier protein):phosphate acyltransferase (C16:1) | H+ + Cis-hexadec-9-enoyl-[acyl-carrier protein] (n-C16:1) + Phosphate -> Acyl carrier protein + Hexadecanoyl-phosphate (n-C16:1) | cytosol | - | k141_72_125 | -
Acylphosphatase (C16:1) | H2O + Hexadecanoyl-phosphate (n-C16:1) -> 2 H+ + Hexadecenoate (n-C16:1) + Phosphate | cytosol | - | - | -
2-acyl-glycerophospho-ethanolamine acyltransferase (n-C16:1) | 2-Acyl-sn-glycero-3-phosphoethanolamine (n-C16:1) + ATP + Hexadecenoate (n-C16:1) -> AMP + Phosphatidylethanolamine (dihexadec-9enoyl, n-C16:1) + Diphosphate | cytosol | - | k141_46_129 or k141_54_16 or k141_85_119 | -
2-acyl-glycerophospho-glycerol acyltransferase (n-C16:1) | 2-Acyl-sn-glycero-3-phosphoglycerol (n-C16:1) + ATP + Hexadecenoate (n-C16:1) -> AMP + Phosphatidylglycerol (dihexadec-9-enoyl, n-C16:1) + Diphosphate | cytosol | - | k141_46_129 or k141_54_16 or k141_85_119 | -
Diacylglycerol kinase (n-C12:0) | 1,2-Diacyl-sn-glycerol (didodecanoyl, n-C12:0) + ATP -> ADP + H+ + 1,2-didodecanoyl-sn-glycerol 3-phosphate | cytosol | - | k141_46_145 or k141_85_35 | -
Diacylglycerol kinase (n-C14:0) | 1,2-Diacyl-sn-glycerol (ditetradecanoyl, n-C14:0) + ATP -> ADP + H+ + 1,2-ditetradecanoyl-sn-glycerol 3-phosphate | cytosol | - | k141_46_145 or k141_85_35 | -
CDP-diacylglycerol synthetase (n-C14:0) | CTP + H+ + 1,2-ditetradecanoyl-sn-glycerol 3-phosphate -> CDP-1,2-ditetradecanoylglycerol + Diphosphate | cytosol | 2.7.7.41 | k141_82_83 | -
Phosphatidylglycerol synthase (n-C14:0) | CDP-1,2-ditetradecanoylglycerol + Glycerol 3-phosphate -> CMP + H+ + Phosphatidylglycerophosphate (ditetradecanoyl, n-C14:0) | cytosol | - | - | -
Phosphatidylglycerol phosphate phosphatase (n-C14:0) | H2O + Phosphatidylglycerophosphate (ditetradecanoyl, n-C14:0) -> Phosphatidylglycerol (ditetradecanoyl, n-C14:0) + Phosphate | cytosol | - | k141_61_302 | -
Diacylglycerol kinase (n-C14:1) | 1,2-Diacyl-sn-glycerol (ditetradec-7-enoyl, n-C14:1) + ATP -> ADP + H+ + 1,2-ditetradec-7-enoyl-sn-glycerol 3-phosphate | cytosol | - | k141_46_145 | -
CDP-diacylglycerol synthetase (n-C14:1) | CTP + H+ + 1,2-ditetradec-7-enoyl-sn-glycerol 3-phosphate -> CDP-1,2-ditetradec-7-enoylglycerol + Diphosphate | cytosol | 2.7.7.41 | k141_82_83 | -
Phosphatidylglycerol synthase (n-C14:1) | CDP-1,2-ditetradec-7-enoylglycerol + Glycerol 3-phosphate -> CMP + H+ + Phosphatidylglycerophosphate (ditetradec-7-enoyl, n-C14:1) | cytosol | - | - | -
Phosphatidylglycerol phosphate phosphatase (n-C14:1) | H2O + Phosphatidylglycerophosphate (ditetradec-7-enoyl, n-C14:1) -> Phosphatidylglycerol (ditetradec-7-enoyl, n-C14:1) + Phosphate | cytosol | - | k141_61_302 | -
Phosphatidylserine syntase (n-C14:1) | CDP-1,2-ditetradec-7-enoylglycerol + L-Serine -> CMP + H+ + Phosphatidylserine (ditetradec-7-enoyl, n-C14:1) | cytosol | - | k141_82_35 | -
Phosphatidylserine decarboxylase (n-C14:1) | H+ + Phosphatidylserine (ditetradec-7-enoyl, n-C14:1) -> CO2 + Phosphatidylethanolamine (ditetradec-7-enoyl, n-C14:1) | cytosol | - | k141_82_36 | -
Diacylglycerol kinase (n-C16:0) | 1,2-Diacyl-sn-glycerol (dihexadecanoyl, n-C16:0) + ATP -> ADP + H+ + 1,2-dihexadecanoyl-sn-glycerol 3-phosphate | cytosol | 2.7.1.107 | k141_46_145 or k141_85_35 | -
CDP-diacylglycerol synthetase (n-C16:0) | CTP + H+ + 1,2-dihexadecanoyl-sn-glycerol 3-phosphate -> CDP-1,2-dihexadecanoylglycerol + Diphosphate | cytosol | 2.7.7.41 | k141_82_83 | -
Phosphatidylglycerol synthase (n-C16:0) | CDP-1,2-dihexadecanoylglycerol + Glycerol 3-phosphate -> CMP + H+ + Phosphatidylglycerophosphate (dihexadecanoyl, n-C16:0) | cytosol | 2.7.8.5 | k141_61_304 | -
Phosphatidylglycerol phosphate phosphatase (n-C16:0) | H2O + Phosphatidylglycerophosphate (dihexadecanoyl, n-C16:0) -> Phosphatidylglycerol (dihexadecanoyl, n-C16:0) + Phosphate | cytosol | 3.1.3.27 | k141_61_302 or k141_85_35 | -
Cardiolipin synthase (n-C16:0) | 2 Phosphatidylglycerol (dihexadecanoyl, n-C16:0) <-> Cardiolipin (tetrahexadecanoyl, n-C16:0) + Glycerol | cytosol | - | k141_82_64 | -
Diacylglycerol kinase (n-C16:1) | 1,2-Diacyl-sn-glycerol (dihexadec-9-enoyl, n-C16:1) + ATP -> ADP + H+ + 1,2-dihexadec-9-enoyl-sn-glycerol 3-phosphate | cytosol | - | k141_46_145 or k141_85_35 | -
CDP-diacylglycerol synthetase (n-C16:1) | CTP + H+ + 1,2-dihexadec-9-enoyl-sn-glycerol 3-phosphate -> CDP-1,2-dihexadec-9-enoylglycerol + Diphosphate | cytosol | 2.7.7.41 | k141_82_83 | -
Phosphatidylglycerol synthase (n-C16:1) | CDP-1,2-dihexadec-9-enoylglycerol + Glycerol 3-phosphate -> CMP + H+ + Phosphatidylglycerophosphate (dihexadec-9-enoyl, n-C16:1) | cytosol | 2.7.8.5 | - | -
Phosphatidylglycerol phosphate phosphatase (n-C16:1) | H2O + Phosphatidylglycerophosphate (dihexadec-9-enoyl, n-C16:1) -> Phosphatidylglycerol (dihexadec-9-enoyl, n-C16:1) + Phosphate | cytosol | 3.1.3.27 | k141_61_302 | -
Phosphatidylserine syntase (n-C16:1) | CDP-1,2-dihexadec-9-enoylglycerol + L-Serine -> CMP + H+ + Phosphatidylserine (dihexadec-9-enoyl, n-C16:1) | cytosol | 2.7.8.8 | k141_82_35 | -
Phosphatidylserine decarboxylase (n-C16:1) | H+ + Phosphatidylserine (dihexadec-9-enoyl, n-C16:1) -> CO2 + Phosphatidylethanolamine (dihexadec-9enoyl, n-C16:1) | cytosol | 4.1.1.65 | k141_82_36 | -
Diacylglycerol kinase (n-C18:0) | 1,2-Diacyl-sn-glycerol (dioctadecanoyl, n-C18:0) + ATP -> ADP + H+ + 1,2-dioctadecanoyl-sn-glycerol 3-phosphate | cytosol | - | k141_46_145 or k141_85_35 | -
CDP-diacylglycerol synthetase (n-C18:0) | CTP + H+ + 1,2-dioctadecanoyl-sn-glycerol 3-phosphate -> CDP-1,2-dioctadecanoylglycerol + Diphosphate | cytosol | 2.7.7.41 | k141_82_83 | -
Phosphatidylglycerol synthase (n-C18:0) | CDP-1,2-dioctadecanoylglycerol + Glycerol 3-phosphate -> CMP + H+ + Phosphatidylglycerophosphate (dioctadecanoyl, n-C18:0) | cytosol | 2.7.8.5 | - | -
Phosphatidylglycerol phosphate phosphatase (n-C18:0) | H2O + Phosphatidylglycerophosphate (dioctadecanoyl, n-C18:0) -> Phosphatidylglycerol (dioctadecanoyl, n-C18:0) + Phosphate | cytosol | 3.1.3.27 | k141_61_302 | -
Diacylglycerol kinase (n-C18:1) | 1,2-Diacyl-sn-glycerol (dioctadec-11-enoyl, n-C18:1) + ATP -> ADP + H+ + 1,2-dioctadec-11-enoyl-sn-glycerol 3-phosphate | cytosol | - | k141_46_145 or k141_85_35 | -
CDP-diacylglycerol synthetase (n-C18:1) | CTP + H+ + 1,2-dioctadec-11-enoyl-sn-glycerol 3-phosphate -> CDP-1,2-dioctadec-11-enoylglycerol + Diphosphate | cytosol | 2.7.7.41 | k141_82_83 | -
Phosphatidylglycerol synthase (n-C18:1) | CDP-1,2-dioctadec-11-enoylglycerol + Glycerol 3-phosphate -> CMP + H+ + Phosphatidylglycerophosphate (dioctadec-11-enoyl, n-C18:1) | cytosol | 2.7.8.5 | - | -
Phosphatidylglycerol phosphate phosphatase (n-C18:1) | H2O + Phosphatidylglycerophosphate (dioctadec-11-enoyl, n-C18:1) -> Phosphatidylglycerol (dioctadec-11-enoyl, n-C18:1) + Phosphate | cytosol | 3.1.3.27 | k141_61_302 | -
Glycerol 3 phosphate dehydrogenase  NAD | Dihydroxyacetone phosphate + H+ + NADH <-> Glycerol 3-phosphate + NAD+ | cytosol | 1.1.1.8, 1.1.1.94 | k141_54_51 | -
Glycerol-3-phosphate acyltransferase (C12:0) | Dodecanoyl-ACP (n-C12:0ACP) + Glycerol 3-phosphate -> 1-dodecanoyl-sn-glycerol 3-phosphate + Acyl carrier protein | cytosol | 2.3.1.15 | k141_72_125 | -
Glycerol-3-phosphate acyltransferase (C14:1) | Glycerol 3-phosphate + Cis-tetradec-7-enoyl-[acyl-carrier protein] (n-C14:1) -> 1-tetradec-7-enoyl-sn-glycerol 3-phosphate + Acyl carrier protein | cytosol | 2.3.1.15 | k141_72_125 | -
1-tetradec-7-enoyl-sn-glycerol 3-phosphate O-acyltransferase (n-C14:1) | 1-tetradec-7-enoyl-sn-glycerol 3-phosphate + Cis-tetradec-7-enoyl-[acyl-carrier protein] (n-C14:1) -> Acyl carrier protein + 1,2-ditetradec-7-enoyl-sn-glycerol 3-phosphate | cytosol | 2.3.1.51 | k141_61_332 | -
Glycerol-3-phosphate acyltransferase (C16:1) | Glycerol 3-phosphate + Cis-hexadec-9-enoyl-[acyl-carrier protein] (n-C16:1) -> 1-hexadec-9-enoyl-sn-glycerol 3-phosphate + Acyl carrier protein | cytosol | 2.3.1.15 | k141_72_125 | -
1-hexadec-7-enoyl-sn-glycerol 3-phosphate O-acyltransferase (n-C16:1) | 1-hexadec-9-enoyl-sn-glycerol 3-phosphate + Cis-hexadec-9-enoyl-[acyl-carrier protein] (n-C16:1) -> Acyl carrier protein + 1,2-dihexadec-9-enoyl-sn-glycerol 3-phosphate | cytosol | 2.3.1.51 | k141_61_332 | -
Lysophospholipase L2 (2-acylglycerophosphoethanolamine, n-C12:0) | 2-Acyl-sn-glycero-3-phosphoethanolamine (n-C12:0) + H2O -> Dodecanoate (n-C12:0) + Sn-Glycero-3-phosphoethanolamine + H+ | cytosol | - | - | -
2-acyl-glycerophospho-ethanolamine acyltransferase (n-C12:0) | 2-Acyl-sn-glycero-3-phosphoethanolamine (n-C12:0) + ATP + Dodecanoate (n-C12:0) -> AMP + Phosphatidylethanolamine (didodecanoyl, n-C12:0) + Diphosphate | cytosol | - | k141_46_129 or k141_54_16 or k141_85_119 | -
2-acyl-glycerophospho-glycerol acyltransferase (n-C12:0) | 2-Acyl-sn-glycero-3-phosphoglycerol (n-C12:0) + ATP + Dodecanoate (n-C12:0) -> AMP + Phosphatidylglycerol (didodecanoyl, n-C12:0) + Diphosphate | cytosol | - | k141_46_129 or k141_54_16 or k141_85_119 | -
Glycerophosphodiester phosphodiesterase (Glycerophosphoethanolamine) | Sn-Glycero-3-phosphoethanolamine + H2O -> Ethanolamine + Glycerol 3-phosphate + H+ | cytosol | 3.1.4.2, 3.1.4.46 | k141_12_153 or k141_85_26 | -
Lysophospholipase L2 (2-acylglycerophosphoethanolamine, n-C14:1) | 2-Acyl-sn-glycero-3-phosphoethanolamine (n-C14:1) + H2O -> Sn-Glycero-3-phosphoethanolamine + H+ + Tetradecenoate (n-C14:1) | cytosol | - | - | -
Lysophospholipase L2 (2-acylglycerophosphoethanolamine, n-C16:1) | 2-Acyl-sn-glycero-3-phosphoethanolamine (n-C16:1) + H2O -> Sn-Glycero-3-phosphoethanolamine + H+ + Hexadecenoate (n-C16:1) | cytosol | - | - | -
Lysophospholipase L2 (2-acylglycerophosphoglycerol, n-C12:0) | 2-Acyl-sn-glycero-3-phosphoglycerol (n-C12:0) + H2O -> Dodecanoate (n-C12:0) + Glycerophosphoglycerol + H+ | cytosol | - | - | -
Glycerophosphodiester phosphodiesterase (Glycerophosphoglycerol) | Glycerophosphoglycerol + H2O -> Glycerol 3-phosphate + Glycerol + H+ | cytosol | 3.1.4.46 | k141_12_153 or k141_85_26 | -
Phosphatidylglycerol phosphate phosphatase (periplasm, n-C14:0) | H2O + Phosphatidylglycerophosphate (didodecanoyl, n-C12:0) -> Phosphatidylglycerol (didodecanoyl, n-C12:0) + Phosphate | periplasm | 3.1.3.27 | k141_61_302 | -
Cardiolipin synthase (periplasmic, n-C12:0) | 2 Phosphatidylglycerol (didodecanoyl, n-C12:0) <-> Cardiolipin (tetradodecanoyl, n-C12:0) + Glycerol | periplasm | - | k141_54_97 or k141_82_64 | -
Cardiolipin hydrolase (periplasm, n-C12:0) | Cardiolipin (tetradodecanoyl, n-C12:0) + H2O -> H+ + 1,2-didodecanoyl-sn-glycerol 3-phosphate + Phosphatidylglycerol (didodecanoyl, n-C12:0) | periplasm | - | - | -
Phosphatidate phosphatase (periplasmic, n-C12:0) | H2O + 1,2-didodecanoyl-sn-glycerol 3-phosphate -> 1,2-Diacyl-sn-glycerol (didodecanoyl, n-C12:0) + Phosphate | periplasm | - | - | -
Phospholipase A1 (phosphatidylglycerol, n-C12:0) (periplasm) | H2O + Phosphatidylglycerol (didodecanoyl, n-C12:0) -> 2-Acyl-sn-glycero-3-phosphoglycerol (n-C12:0) + Dodecanoate (n-C12:0) + H+ | periplasm | - | - | -
Cardiolipin synthase (periplasmic, n-C14:0) | 2 Phosphatidylglycerol (ditetradecanoyl, n-C14:0) <-> Cardiolipin (tetratetradecanoyl, n-C14:0) + Glycerol | periplasm | - | k141_54_97 or k141_82_64 | -
Cardiolipin hydrolase (periplasm, n-C14:0) | Cardiolipin (tetratetradecanoyl, n-C14:0) + H2O -> H+ + 1,2-ditetradecanoyl-sn-glycerol 3-phosphate + Phosphatidylglycerol (ditetradecanoyl, n-C14:0) | periplasm | - | - | -
Phosphatidate phosphatase (periplasmic, n-C14:0) | H2O + 1,2-ditetradecanoyl-sn-glycerol 3-phosphate -> 1,2-Diacyl-sn-glycerol (ditetradecanoyl, n-C14:0) + Phosphate | periplasm | - | - | -
Cardiolipin synthase (periplasmic, n-C14:1) | 2 Phosphatidylglycerol (ditetradec-7-enoyl, n-C14:1) <-> Cardiolipin (tetratetradec-7-enoyl, n-C14:1) + Glycerol | periplasm | - | k141_54_97 or k141_82_64 | -
Cardiolipin hydrolase (periplasm, n-C14:1) | Cardiolipin (tetratetradec-7-enoyl, n-C14:1) + H2O -> H+ + 1,2-ditetradec-7-enoyl-sn-glycerol 3-phosphate + Phosphatidylglycerol (ditetradec-7-enoyl, n-C14:1) | periplasm | - | - | -
Phosphatidate phosphatase (periplasmic, n-C14:1) | H2O + 1,2-ditetradec-7-enoyl-sn-glycerol 3-phosphate -> 1,2-Diacyl-sn-glycerol (ditetradec-7-enoyl, n-C14:1) + Phosphate | periplasm | - | - | -
Phospholipase A1 (phosphatidylglycerol, n-C14:1) (periplasm) | H2O + Phosphatidylglycerol (ditetradec-7-enoyl, n-C14:1) -> 2-Acyl-sn-glycero-3-phosphoglycerol (n-C14:1) + H+ + Tetradecenoate (n-C14:1) | periplasm | - | - | -
Cardiolipin synthase (periplasmic, n-C16:0) | 2 Phosphatidylglycerol (dihexadecanoyl, n-C16:0) <-> Cardiolipin (tetrahexadecanoyl, n-C16:0) + Glycerol | periplasm | - | k141_54_97 or k141_82_64 | -
Cardiolipin hydrolase (periplasm, n-C16:0) | Cardiolipin (tetrahexadecanoyl, n-C16:0) + H2O -> H+ + 1,2-dihexadecanoyl-sn-glycerol 3-phosphate + Phosphatidylglycerol (dihexadecanoyl, n-C16:0) | periplasm | - | - | -
Phosphatidate phosphatase (periplasmic, n-C16:0) | H2O + 1,2-dihexadecanoyl-sn-glycerol 3-phosphate -> 1,2-Diacyl-sn-glycerol (dihexadecanoyl, n-C16:0) + Phosphate | periplasm | 3.1.3.4 | - | -
Cardiolipin synthase (periplasmic, n-C16:1) | 2 Phosphatidylglycerol (dihexadec-9-enoyl, n-C16:1) <-> Cardiolipin (tetrahexadec-9-enoyl, n-C16:1) + Glycerol | periplasm | - | k141_54_97 or k141_82_64 | -
Cardiolipin hydrolase (periplasm, n-C16:1) | Cardiolipin (tetrahexadec-9-enoyl, n-C16:1) + H2O -> H+ + 1,2-dihexadec-9-enoyl-sn-glycerol 3-phosphate + Phosphatidylglycerol (dihexadec-9-enoyl, n-C16:1) | periplasm | - | - | -
Phosphatidate phosphatase (periplasmic, n-C16:1) | H2O + 1,2-dihexadec-9-enoyl-sn-glycerol 3-phosphate -> 1,2-Diacyl-sn-glycerol (dihexadec-9-enoyl, n-C16:1) + Phosphate | periplasm | - | - | -
Phospholipase A1 (phosphatidylglycerol, n-C16:1) (periplasm) | H2O + Phosphatidylglycerol (dihexadec-9-enoyl, n-C16:1) -> 2-Acyl-sn-glycero-3-phosphoglycerol (n-C16:1) + H+ + Hexadecenoate (n-C16:1) | periplasm | - | - | -
Cardiolipin synthase (periplasmic, n-C18:0) | 2 Phosphatidylglycerol (dioctadecanoyl, n-C18:0) <-> Cardiolipin (tetraoctadecanoyl, n-C18:0) + Glycerol | periplasm | - | k141_54_97 or k141_82_64 | -
Cardiolipin hydrolase (periplasm, n-C18:0) | Cardiolipin (tetraoctadecanoyl, n-C18:0) + H2O -> H+ + 1,2-dioctadecanoyl-sn-glycerol 3-phosphate + Phosphatidylglycerol (dioctadecanoyl, n-C18:0) | periplasm | - | - | -
Phosphatidate phosphatase (periplasmic, n-C18:0) | H2O + 1,2-dioctadecanoyl-sn-glycerol 3-phosphate -> 1,2-Diacyl-sn-glycerol (dioctadecanoyl, n-C18:0) + Phosphate | periplasm | - | - | -
Cardiolipin synthase (periplasmic, n-C18:1) | 2 Phosphatidylglycerol (dioctadec-11-enoyl, n-C18:1) <-> Cardiolipin (tetraoctadec-11-enoyl, n-C18:1) + Glycerol | periplasm | - | k141_54_97 or k141_82_64 | -
Cardiolipin hydrolase (periplasm, n-C18:1) | Cardiolipin (tetraoctadec-11-enoyl, n-C18:1) + H2O -> H+ + 1,2-dioctadec-11-enoyl-sn-glycerol 3-phosphate + Phosphatidylglycerol (dioctadec-11-enoyl, n-C18:1) | periplasm | - | - | -
Phosphatidate phosphatase (periplasmic, n-C18:1) | H2O + 1,2-dioctadec-11-enoyl-sn-glycerol 3-phosphate -> 1,2-Diacyl-sn-glycerol (dioctadec-11-enoyl, n-C18:1) + Phosphate | periplasm | - | - | -
Phospholipase A1 (phosphatidylglycerol, n-C18:1) (periplasm) | H2O + Phosphatidylglycerol (dioctadec-11-enoyl, n-C18:1) -> 2-Acyl-sn-glycero-3-phosphoglycerol (n-C18:1) + H+ + Octadecenoate (n-C18:1) | periplasm | - | - | -
Phosphatidylglycerol phosphate phosphatase (periplasm, n-C14:0) | H2O + Phosphatidylglycerophosphate (ditetradecanoyl, n-C14:0) -> Phosphatidylglycerol (ditetradecanoyl, n-C14:0) + Phosphate | periplasm | - | k141_61_302 | -
Phosphatidylglycerol phosphate phosphatase (periplasm, n-C14:1) | H2O + Phosphatidylglycerophosphate (ditetradec-7-enoyl, n-C14:1) -> Phosphatidylglycerol (ditetradec-7-enoyl, n-C14:1) + Phosphate | periplasm | - | k141_61_302 | -
Phosphatidylglycerol phosphate phosphatase (periplasm, n-C16:0) | H2O + Phosphatidylglycerophosphate (dihexadecanoyl, n-C16:0) -> Phosphatidylglycerol (dihexadecanoyl, n-C16:0) + Phosphate | periplasm | 3.1.3.27 | k141_61_302 | -
Phosphatidylglycerol phosphate phosphatase (periplasm, n-C16:1) | H2O + Phosphatidylglycerophosphate (dihexadec-9-enoyl, n-C16:1) -> Phosphatidylglycerol (dihexadec-9-enoyl, n-C16:1) + Phosphate | periplasm | 3.1.3.27 | k141_61_302 | -
Phosphatidylglycerol phosphate phosphatase (periplasm, n-C18:0) | H2O + Phosphatidylglycerophosphate (dioctadecanoyl, n-C18:0) -> Phosphatidylglycerol (dioctadecanoyl, n-C18:0) + Phosphate | periplasm | 3.1.3.27 | k141_61_302 | -
Phosphatidylglycerol phosphate phosphatase (periplasm, n-C18:1) | H2O + Phosphatidylglycerophosphate (dioctadec-11-enoyl, n-C18:1) -> Phosphatidylglycerol (dioctadec-11-enoyl, n-C18:1) + Phosphate | periplasm | 3.1.3.27 | k141_61_302 | -
Phospholipase A1 (phosphatidylethanolamine, n-C12:0) (periplasm) | H2O + Phosphatidylethanolamine (didodecanoyl, n-C12:0) -> 2-Acyl-sn-glycero-3-phosphoethanolamine (n-C12:0) + Dodecanoate (n-C12:0) + H+ | periplasm | - | - | -
Phospholipase A1 (phosphatidylethanolamine, n-C14:0) (periplasm) | H2O + Phosphatidylethanolamine (ditetradecanoyl, n-C14:0) -> 2-Acyl-sn-glycero-3-phosphoethanolamine (n-C14:0) + H+ + Tetradecanoate (n-C14:0) | periplasm | - | - | -
Phospholipase A1 (phosphatidylethanolamine, n-C14:1) (periplasm) | H2O + Phosphatidylethanolamine (ditetradec-7-enoyl, n-C14:1) -> 2-Acyl-sn-glycero-3-phosphoethanolamine (n-C14:1) + H+ + Tetradecenoate (n-C14:1) | periplasm | - | - | -
Phospholipase A1 (phosphatidylethanolamine, n-C16:0) (periplasm) | H2O + Phosphatidylethanolamine (dihexadecanoyl, n-C16:0) -> 2-Acyl-sn-glycero-3-phosphoethanolamine (n-C16:0) + H+ + Hexadecanoate (n-C16:0) | periplasm | 3.1.1.32 | - | -
Phospholipase A1 (phosphatidylethanolamine, n-C16:1) (periplasm) | H2O + Phosphatidylethanolamine (dihexadec-9enoyl, n-C16:1) -> 2-Acyl-sn-glycero-3-phosphoethanolamine (n-C16:1) + H+ + Hexadecenoate (n-C16:1) | periplasm | - | - | -
Phospholipase A1 (phosphatidylethanolamine, n-C18:0) (periplasm) | H2O + Phosphatidylethanolamine (dioctadecanoyl, n-C18:0) -> 2-Acyl-sn-glycero-3-phosphoethanolamine (n-C18:0) + H+ + Octadecanoate (n-C18:0) | periplasm | 3.1.1.32 | - | -
Phospholipase A1 (phosphatidylethanolamine, n-C18:1) (periplasm) | H2O + Phosphatidylethanolamine (dioctadec-11-enoyl, n-C18:1) -> 2-Acyl-sn-glycero-3-phosphoethanolamine (n-C18:1) + H+ + Octadecenoate (n-C18:1) | periplasm | - | - | -

Subsystem: Glycerophospholipid metabolism